A KEGG organism pathway
Organism: Phyllostomus discolor (pale spear-nosed bat) (Eukaryotes > Animals > Mammals > Chiroptera) (part 2 of 14)
The steps and any description are KEGG's general ones. This genome's genes are matched to them by orthology.

Reaction sequence 5:
15) (Glc)2 (GlcNAc)2 (Man)9 (PP-Dol)1 <=> (Glc)3 (GlcNAc)2 (Man)9 (PP-Dol)1. Dolichyl D-glucosyl phosphate + G10599 <=> Dolichyl phosphate + G00008 (R06264, EC 2.4.1.256). Catalysed by alpha-1,2-glucosyltransferase: 114513408.

Reaction sequence 6:
1) Acetyl-CoA + Oxaloacetate <=> Citrate. Citrate + CoA <=> Acetyl-CoA + H2O + Oxaloacetate (R00351, EC 2.3.3.1). Catalysed by citrate synthase: CS (114512656).
2) Citrate <=> Isocitrate. Citrate <=> cis-Aconitate + H2O (R01325, EC 4.2.1.3). Catalysed by aconitate hydratase: ACO1 (114512552), ACO2 (114512835). Then: Isocitrate <=> cis-Aconitate + H2O (R01900, EC 4.2.1.3). Catalysed by aconitate hydratase: ACO1, ACO2. Alternatively: Citrate <=> Isocitrate (R01324, EC 4.2.1.3). Catalysed by aconitate hydratase: ACO1, ACO2.
3) Isocitrate <=> 2-Oxoglutarate. Isocitrate + NADP+ <=> Oxalosuccinate + NADPH + H+ (R01899, EC 1.1.1.42). Catalysed by isocitrate dehydrogenase: IDH2 (114488595), IDH1 (114494416). Then: Oxalosuccinate <=> 2-Oxoglutarate + CO2 (R00268, EC 1.1.1.42). Catalysed by isocitrate dehydrogenase: IDH2, IDH1. Alternatively: Isocitrate + NADP+ <=> 2-Oxoglutarate + CO2 + NADPH + H+ (R00267, EC 1.1.1.42). Catalysed by isocitrate dehydrogenase: IDH2, IDH1. Alternatively: Isocitrate + NAD+ <=> 2-Oxoglutarate + CO2 + NADH + H+ (R00709, EC 1.1.1.41). Catalysed by isocitrate dehydrogenase (NAD+): IDH3A (114488637), 114495207, IDH3G (114505015), IDH3B (114506211).
4) 2-Oxoglutarate + Enzyme N6-(lipoyl)lysine => [Dihydrolipoyllysine-residue succinyltransferase] S-succinyldihydrolipoyllysine. 2-Oxoglutarate + Thiamin diphosphate <=> 3-Carboxy-1-hydroxypropyl-ThPP + CO2 (R00621, EC 1.2.4.2). Catalysed by 2-oxoglutarate dehydrogenase E1 component: OGDH (114490235), OGDHL (114497193). Then: 3-Carboxy-1-hydroxypropyl-ThPP + Enzyme N6-(lipoyl)lysine <=> [Dihydrolipoyllysine-residue succinyltransferase] S-succinyldihydrolipoyllysine + Thiamin diphosphate (R03316, EC 1.2.4.2). Catalysed by 2-oxoglutarate dehydrogenase E1 component: OGDH, OGDHL. Alternatively: 2-Oxoglutarate + Enzyme N6-(lipoyl)lysine <=> [Dihydrolipoyllysine-residue succinyltransferase] S-succinyldihydrolipoyllysine + CO2 (R01700, EC 1.2.4.2). Catalysed by 2-oxoglutarate dehydrogenase E1 component: OGDH, OGDHL.
5) [Dihydrolipoyllysine-residue succinyltransferase] S-succinyldihydrolipoyllysine => Succinyl-CoA + Enzyme N6-(dihydrolipoyl)lysine. Succinyl-CoA + Enzyme N6-(dihydrolipoyl)lysine <=> CoA + [Dihydrolipoyllysine-residue succinyltransferase] S-succinyldihydrolipoyllysine (R02570, EC 2.3.1.61). Catalysed by 2-oxoglutarate dehydrogenase E2 component (dihydrolipoamide succinyltransferase): DLST (114492552).
6) Enzyme N6-(dihydrolipoyl)lysine <=> Enzyme N6-(lipoyl)lysine. Enzyme N6-(dihydrolipoyl)lysine + NAD+ <=> Enzyme N6-(lipoyl)lysine + NADH + H+ (R07618, EC 1.8.1.4). Catalysed by dihydrolipoyl dehydrogenase: DLD (114507640).
7) Succinyl-CoA <=> Succinate. GTP + Succinate + CoA <=> GDP + Orthophosphate + Succinyl-CoA (R00432, EC 6.2.1.4). Catalysed by succinyl-CoA synthetase alpha subunit: SUCLG1 (114500376); succinyl-CoA synthetase beta subunit: SUCLG2 (114501535), SUCLA2 (114508632). Alternatively: ITP + Succinate + CoA <=> IDP + Orthophosphate + Succinyl-CoA (R00727, EC 6.2.1.4). Catalysed by succinyl-CoA synthetase alpha subunit: SUCLG1; succinyl-CoA synthetase beta subunit: SUCLG2, SUCLA2.
8) Succinate <=> Fumarate. Quinone + Succinate <=> Hydroquinone + Fumarate (R02164, EC 1.3.5.1). Catalysed by succinate dehydrogenase (ubiquinone) flavoprotein subunit: SDHA (114495984); succinate dehydrogenase (ubiquinone) iron-sulfur subunit: SDHB (114496530); succinate dehydrogenase (ubiquinone) cytochrome b560 subunit: SDHC (114489436); succinate dehydrogenase (ubiquinone) membrane anchor subunit: SDHD (114498597).
9) Fumarate <=> (S)-Malate. (S)-Malate <=> Fumarate + H2O (R01082, EC 4.2.1.2). Catalysed by fumarate hydratase, class II: FH (114512286).
10) (S)-Malate <=> Oxaloacetate. (S)-Malate + NAD+ <=> Oxaloacetate + NADH + H+ (R00342, EC 1.1.1.37). Catalysed by malate dehydrogenase: MDH1 (114499327); malate dehydrogenase: MDH2 (114504476).

Reaction sequence 7:
1) beta-D-Glucose 6-phosphate <=> D-Glucono-1,5-lactone 6-phosphate. beta-D-Glucose 6-phosphate + NADP+ <=> D-Glucono-1,5-lactone 6-phosphate + NADPH + H+ (R02736, EC 1.1.1.363, 1.1.1.49). Catalysed by glucose-6-phosphate 1-dehydrogenase: G6PD (114504585); hexose-6-phosphate dehydrogenase: H6PD (114497935). Alternatively: beta-D-Glucose 6-phosphate + NAD+ <=> D-Glucono-1,5-lactone 6-phosphate + NADH + H+ (R10907, EC 1.1.1.363). Catalysed by glucose-6-phosphate 1-dehydrogenase: G6PD.
2) D-Glucono-1,5-lactone 6-phosphate <=> 6-Phospho-D-gluconate. D-Glucono-1,5-lactone 6-phosphate + H2O <=> 6-Phospho-D-gluconate (R02035, EC 3.1.1.31). Catalysed by 6-phosphogluconolactonase: PGLS (114502680); hexose-6-phosphate dehydrogenase: H6PD.
3) 6-Phospho-D-gluconate <=> D-Ribulose 5-phosphate. 6-Phospho-D-gluconate + NADP+ <=> D-Ribulose 5-phosphate + CO2 + NADPH + H+ (R01528, EC 1.1.1.44). Catalysed by 6-phosphogluconate dehydrogenase: PGD (114497818). Alternatively: 6-Phospho-D-gluconate + NAD+ <=> D-Ribulose 5-phosphate + CO2 + NADH + H+ (R10221, EC 1.1.1.343). Catalysed by 6-phosphogluconate dehydrogenase: PGD.
4) D-Ribulose 5-phosphate <=> D-Xylulose 5-phosphate (R01529, EC 5.1.3.1). Catalysed by ribulose-phosphate 3-epimerase: RPE (114495506).
5) From the product of step 3: D-Ribulose 5-phosphate <=> D-Ribose 5-phosphate. D-Ribose 5-phosphate <=> D-Ribulose 5-phosphate (R01056, EC 5.3.1.6). Catalysed by ribose 5-phosphate isomerase A: RPIA (114497917).
6) D-Ribose 5-phosphate + D-Xylulose 5-phosphate <=> Sedoheptulose 7-phosphate + D-Glyceraldehyde 3-phosphate. Sedoheptulose 7-phosphate + D-Glyceraldehyde 3-phosphate <=> D-Ribose 5-phosphate + D-Xylulose 5-phosphate (R01641, EC 2.2.1.1). Catalysed by transketolase: TKT (114501534), TKTL2 (114504097), TKTL1 (114505122).
7) Sedoheptulose 7-phosphate + D-Glyceraldehyde 3-phosphate <=> D-Erythrose 4-phosphate + D-Fructose 6-phosphate (R08575, EC 2.2.1.2). Catalysed by transaldolase: TALDO1 (114499340).
8) D-Erythrose 4-phosphate + D-Xylulose 5-phosphate <=> D-Fructose 6-phosphate + D-Glyceraldehyde 3-phosphate. D-Fructose 6-phosphate + D-Glyceraldehyde 3-phosphate <=> D-Erythrose 4-phosphate + D-Xylulose 5-phosphate (R01067, EC 2.2.1.1). Catalysed by transketolase: TKT, TKTL2, TKTL1.
9) D-Fructose 6-phosphate <=> alpha-D-Glucose 6-phosphate. alpha-D-Glucose 6-phosphate <=> D-Fructose 6-phosphate (R13199, EC 5.3.1.9). Catalysed by glucose-6-phosphate isomerase: GPI (114510858).
10) alpha-D-Glucose 6-phosphate <=> beta-D-Glucose 6-phosphate (R02739, EC 5.3.1.9). Catalysed by glucose-6-phosphate isomerase: GPI.

Reaction sequence 8:
1) alpha-D-Glucose <=> alpha-D-Glucose 6-phosphate. ATP + alpha-D-Glucose <=> ADP + alpha-D-Glucose 6-phosphate (R01786, EC 2.7.1.1, 2.7.1.2). Catalysed by hexokinase: HK1 (114496129), HKDC1 (114496733), HK2 (114499758), HK3 (114509614); glucokinase: GCK (114490225). Alternatively: alpha-D-Glucose + ADP <=> alpha-D-Glucose 6-phosphate + AMP (R09085, EC 2.7.1.147). Catalysed by ADP-dependent glucokinase: ADPGK (114492825).
2) alpha-D-Glucose 6-phosphate <=> D-Fructose 6-phosphate. Reaction R13199 (GPI), as in step 9 of reaction sequence 7.
3) D-Fructose 6-phosphate <=> D-Fructose 1,6-bisphosphate. ATP + D-Fructose 6-phosphate <=> ADP + D-Fructose 1,6-bisphosphate (R00756, EC 2.7.1.11). Catalysed by 6-phosphofructokinase 1: PFKL (114490783), PFKP (114492584), PFKM (114512726).
4) D-Fructose 1,6-bisphosphate <=> Glycerone phosphate + D-Glyceraldehyde 3-phosphate (R01068, EC 4.1.2.13). Catalysed by fructose-bisphosphate aldolase, class I: ALDOA (114494444), ALDOC (114503027), ALDOB (114512291).
5) Glycerone phosphate <=> D-Glyceraldehyde 3-phosphate. D-Glyceraldehyde 3-phosphate <=> Glycerone phosphate (R01015, EC 5.3.1.1). Catalysed by triosephosphate isomerase (TIM): TPI1 (114513467).
6) D-Glyceraldehyde 3-phosphate <=> 3-Phospho-D-glyceroyl phosphate. D-Glyceraldehyde 3-phosphate + Orthophosphate + NAD+ <=> 3-Phospho-D-glyceroyl phosphate + NADH + H+ (R01061, EC 1.2.1.12). Catalysed by glyceraldehyde 3-phosphate dehydrogenase (phosphorylating): 114492397, 114499150, 114502519, 114509753, 114511186, 114512096, GAPDH (114512783), 114514695, 118499944; glyceraldehyde-3-phosphate dehydrogenase (phosphorylating), spermatogenic: GAPDHS (114511722).
7) 3-Phospho-D-glyceroyl phosphate <=> 3-Phospho-D-glycerate. ATP + 3-Phospho-D-glycerate <=> ADP + 3-Phospho-D-glyceroyl phosphate (R01512, EC 2.7.2.3). Catalysed by phosphoglycerate kinase: 114501573, 114501916, PGK1 (114504686), 114505025, 114507616.
8) 3-Phospho-D-glycerate <=> 2-Phospho-D-glycerate. 2-Phospho-D-glycerate <=> 3-Phospho-D-glycerate (R01518, EC 5.4.2.11). Catalysed by 2,3-bisphosphoglycerate-dependent phosphoglycerate mutase: PGAM2 (114490241), PGAM1 (114497396); bisphosphoglycerate/phosphoglycerate mutase: BPGM (114507744).
9) 2-Phospho-D-glycerate <=> Phosphoenolpyruvate. 2-Phospho-D-glycerate <=> Phosphoenolpyruvate + H2O (R00658, EC 4.2.1.11). Catalysed by enolase 1/2/3: ENO1 (114497635), ENO2 (114513785), ENO3 (114515007); enolase 4: ENO4 (114497715).
10) Phosphoenolpyruvate <=> Pyruvate. ATP + Pyruvate <=> ADP + Phosphoenolpyruvate (R00200, EC 2.7.1.40). Catalysed by pyruvate kinase: PKM (114491643); pyruvate kinase isozymes R/L: PKLR (114488856).

Reaction sequence 9:
1) Dolichyl phosphate D-mannose + [Protein]-L-serine <=> (Man)1 (Ser/Thr)1. Dolichyl phosphate D-mannose + [Protein]-L-serine <=> Dolichyl phosphate + G13027 (R07620, EC 2.4.1.109). Catalysed by dolichyl-phosphate-mannose-protein mannosyltransferase: POMT2 (114493289), POMT1 (114505975).
2) (Man)1 (Ser/Thr)1 <=> (GlcNAc)1 (Man)1 (Ser/Thr)1. UDP-N-acetyl-D-glucosamine + G13027 <=> UDP + G13087 (R11407, EC 2.4.1.312). Catalysed by protein O-mannose beta-1,4-N-acetylglucosaminyltransferase: POMGNT2 (114502023).
3) (GlcNAc)1 (Man)1 (Ser/Thr)1 <=> O-mannose core M3. G13087 + UDP-N-acetyl-D-galactosamine <=> O-mannose core M3 + UDP (R12292, EC 2.4.1.313). Catalysed by beta-1,3-N-acetylgalactosaminyltransferase 2: B3GALNT2 (114512317).
4) O-mannose core M3 <=> Phospho-core M3. O-mannose core M3 + ATP <=> Phospho-core M3 + ADP (R12293, EC 2.7.1.183). Catalysed by glycoprotein-mannosyl O6-kinase: POMK (114508520).
5) New starting compound: CTP + D-Ribitol 5-phosphate <=> CDP-ribitol. CTP + D-Ribitol 5-phosphate <=> Diphosphate + CDP-ribitol (R02921, EC 2.7.7.40). Catalysed by D-ribitol-5-phosphate cytidylyltransferase: CRPPA (114507840).
6) CDP-ribitol + Phospho-core M3 <=> (GalNAc)1 (GlcNAc)1 (Man)1 (Rib-ol)1 (P)2 (Ser/Thr)1. Phospho-core M3 + CDP-ribitol <=> G13093 + CMP (R12294, EC 2.7.8.-). Catalysed by fukutin: FKTN (114507459).
7) (GalNAc)1 (GlcNAc)1 (Man)1 (Rib-ol)1 (P)2 (Ser/Thr)1 <=> (GalNAc)1 (GlcNAc)1 (Man)1 (Rib-ol)2 (P)3 (Ser/Thr)1. G13093 + CDP-ribitol <=> G13094 + CMP (R12295, EC 2.7.8.-). Catalysed by fukutin-related protein: FKRP (114510920).
8) (GalNAc)1 (GlcNAc)1 (Man)1 (Rib-ol)2 (P)3 (Ser/Thr)1 <=> (GalNAc)1 (GlcNAc)1 (Man)1 (Rib-ol)2 (Xyl)1 (P)3 (Ser/Thr)1. UDP-D-xylose + G13094 <=> UDP + G13095 (R12244, EC 2.4.2.61). Catalysed by alpha-dystroglycan beta1,4-xylosyltransferase: RXYLT1 (114514076).
9) (GalNAc)1 (GlcNAc)1 (Man)1 (Rib-ol)2 (Xyl)1 (P)3 (Ser/Thr)1 <=> (GalNAc)1 (GlcA)1 (GlcNAc)1 (Man)1 (Rib-ol)2 (Xyl)1 (P)3 (Ser/Thr)1. G13095 + UDP-D-glucuronate <=> G13096 + UDP (R12296, EC 2.4.1.-). Catalysed by beta-1,4-glucuronyltransferase 1: B4GAT1 (114499799).
10) (GalNAc)1 (GlcA)1 (GlcNAc)1 (Man)1 (Rib-ol)2 (Xyl)1 (P)3 (Ser/Thr)1 <=> (GalNAc)1 (GlcA)1 (GlcNAc)1 (Man)1 (Rib-ol)2 (Xyl)2 (P)3 (Ser/Thr)1. G13096 + UDP-D-xylose <=> G13097 + UDP (R12297, EC 2.4.2.-). Catalysed by glycosyltransferase-like protein LARGE: LARGE2 (114500496), LARGE1 (114513405).
11) (GalNAc)1 (GlcA)1 (GlcNAc)1 (Man)1 (Rib-ol)2 (Xyl)2 (P)3 (Ser/Thr)1 <=> (GalNAc)1 (GlcA)2 (GlcNAc)1 (Man)1 (Rib-ol)2 (Xyl)2 (P)3 (Ser/Thr)1. G13097 + UDP-D-glucuronate <=> G13098 + UDP (R12298, EC 2.4.1.-). Catalysed by glycosyltransferase-like protein LARGE: LARGE2, LARGE1.

Reaction sequence 10 (genes listed for only part of it):
1) 5-Phospho-alpha-D-ribose 1-diphosphate + L-Glutamine <=> 5-Phosphoribosylamine. 5-Phosphoribosylamine + Diphosphate + L-Glutamate <=> L-Glutamine + 5-Phospho-alpha-D-ribose 1-diphosphate + H2O (R01072, EC 2.4.2.14). Catalysed by amidophosphoribosyltransferase: PPAT (114491816).
2) 5-Phosphoribosylamine <=> 5'-Phosphoribosylglycinamide. ATP + 5-Phosphoribosylamine + Glycine <=> ADP + Orthophosphate + 5'-Phosphoribosylglycinamide (R04144, EC 6.3.4.13). Catalysed by phosphoribosylamine--glycine ligase / phosphoribosylglycinamide formyltransferase / phosphoribosylformylglycinamidine cyclo-ligase: GART (114490038).
3) 5'-Phosphoribosylglycinamide <=> 5'-Phosphoribosyl-N-formylglycinamide. 10-Formyltetrahydrofolate + 5'-Phosphoribosylglycinamide <=> Tetrahydrofolate + 5'-Phosphoribosyl-N-formylglycinamide (R04325, EC 2.1.2.2). Catalysed by phosphoribosylamine--glycine ligase / phosphoribosylglycinamide formyltransferase / phosphoribosylformylglycinamidine cyclo-ligase: GART.
4) 5'-Phosphoribosyl-N-formylglycinamide <=> 2-(Formamido)-N1-(5'-phosphoribosyl)acetamidine. ATP + 5'-Phosphoribosyl-N-formylglycinamide + L-Glutamine + H2O <=> ADP + Orthophosphate + 2-(Formamido)-N1-(5'-phosphoribosyl)acetamidine + L-Glutamate (R04463, EC 6.3.5.3). Catalysed by phosphoribosylformylglycinamidine synthase: PFAS (114515013).
5) 2-(Formamido)-N1-(5'-phosphoribosyl)acetamidine <=> Aminoimidazole ribotide. ATP + 2-(Formamido)-N1-(5'-phosphoribosyl)acetamidine <=> ADP + Orthophosphate + Aminoimidazole ribotide (R04208, EC 6.3.3.1). Catalysed by phosphoribosylamine--glycine ligase / phosphoribosylglycinamide formyltransferase / phosphoribosylformylglycinamidine cyclo-ligase: GART.
6) Aminoimidazole ribotide <=> 5-Carboxyamino-1-(5-phospho-D-ribosyl)imidazole. Reaction R07404. No gene is listed for this step.
7) 5-Carboxyamino-1-(5-phospho-D-ribosyl)imidazole <=> 1-(5-Phospho-D-ribosyl)-5-amino-4-imidazolecarboxylate. Reaction R07405. No gene is listed for this step.
- Alternative to steps 6-7: Aminoimidazole ribotide <=> 1-(5-Phospho-D-ribosyl)-5-amino-4-imidazolecarboxylate. 1-(5-Phospho-D-ribosyl)-5-amino-4-imidazolecarboxylate <=> Aminoimidazole ribotide + CO2 (R04209, EC 4.1.1.21). Catalysed by phosphoribosylaminoimidazole carboxylase / phosphoribosylaminoimidazole-succinocarboxamide synthase: PAICS (114492579).
8) 1-(5-Phospho-D-ribosyl)-5-amino-4-imidazolecarboxylate <=> 1-(5'-Phosphoribosyl)-5-amino-4-(N-succinocarboxamide)-imidazole. ATP + 1-(5-Phospho-D-ribosyl)-5-amino-4-imidazolecarboxylate + L-Aspartate <=> ADP + Orthophosphate + 1-(5'-Phosphoribosyl)-5-amino-4-(N-succinocarboxamide)-imidazole (R04591, EC 6.3.2.6). Catalysed by phosphoribosylaminoimidazole carboxylase / phosphoribosylaminoimidazole-succinocarboxamide synthase: PAICS.
9) 1-(5'-Phosphoribosyl)-5-amino-4-(N-succinocarboxamide)-imidazole <=> 1-(5'-Phosphoribosyl)-5-amino-4-imidazolecarboxamide. 1-(5'-Phosphoribosyl)-5-amino-4-(N-succinocarboxamide)-imidazole <=> Fumarate + 1-(5'-Phosphoribosyl)-5-amino-4-imidazolecarboxamide (R04559, EC 4.3.2.2). Catalysed by adenylosuccinate lyase: ADSL (114513730).
10) 1-(5'-Phosphoribosyl)-5-amino-4-imidazolecarboxamide <=> 1-(5'-Phosphoribosyl)-5-formamido-4-imidazolecarboxamide. 10-Formyltetrahydrofolate + 1-(5'-Phosphoribosyl)-5-amino-4-imidazolecarboxamide <=> Tetrahydrofolate + 1-(5'-Phosphoribosyl)-5-formamido-4-imidazolecarboxamide (R04560, EC 2.1.2.3). Catalysed by phosphoribosylaminoimidazolecarboxamide formyltransferase / IMP cyclohydrolase: ATIC (114494201).
11) 1-(5'-Phosphoribosyl)-5-formamido-4-imidazolecarboxamide <=> IMP. IMP + H2O <=> 1-(5'-Phosphoribosyl)-5-formamido-4-imidazolecarboxamide (R01127, EC 3.5.4.10). Catalysed by phosphoribosylaminoimidazolecarboxamide formyltransferase / IMP cyclohydrolase: ATIC.

Reaction sequence 11:
1) L-Lysine <=> N6-(L-1,3-Dicarboxypropyl)-L-lysine. N6-(L-1,3-Dicarboxypropyl)-L-lysine + NADP+ + H2O <=> L-Lysine + 2-Oxoglutarate + NADPH + H+ (R00716, EC 1.5.1.8). Catalysed by alpha-aminoadipic semialdehyde synthase: AASS (114507757).
2) N6-(L-1,3-Dicarboxypropyl)-L-lysine <=> L-2-Aminoadipate 6-semialdehyde. N6-(L-1,3-Dicarboxypropyl)-L-lysine + NAD+ + H2O <=> L-Glutamate + L-2-Aminoadipate 6-semialdehyde + NADH + H+ (R02313, EC 1.5.1.9). Catalysed by alpha-aminoadipic semialdehyde synthase: AASS.
3) L-2-Aminoadipate 6-semialdehyde <=> L-2-Aminoadipate. L-2-Aminoadipate 6-semialdehyde + NAD+ + H2O <=> L-2-Aminoadipate + NADH + H+ (R03102, EC 1.2.1.31). Catalysed by aldehyde dehydrogenase family 7 member A1: ALDH7A1 (114506858). Alternatively: L-2-Aminoadipate 6-semialdehyde + NADP+ + H2O <=> L-2-Aminoadipate + NADPH + H+ (R03103, EC 1.2.1.31). Catalysed by aldehyde dehydrogenase family 7 member A1: ALDH7A1.
4) L-2-Aminoadipate <=> 2-Oxoadipate. L-2-Aminoadipate + 2-Oxoglutarate <=> 2-Oxoadipate + L-Glutamate (R01939, EC 2.6.1.39). Catalysed by kynurenine/2-aminoadipate aminotransferase: AADAT (114504218).
5) 2-Oxoadipate + Enzyme N6-(lipoyl)lysine => [Dihydrolipoyllysine-residue succinyltransferase] S-glutaryldihydrolipoyllysine. 2-Oxoadipate + Enzyme N6-(lipoyl)lysine <=> [Dihydrolipoyllysine-residue succinyltransferase] S-glutaryldihydrolipoyllysine + CO2 (R01940, EC 1.2.4.-). Catalysed by 2-oxoadipate dehydrogenase E1 component: DHTKD1 (114492871). Alternatively: 2-Oxoadipate + Thiamin diphosphate <=> 4-Carboxy-1-hydroxybutyryl-ThPP + CO2 (R13166, EC 1.2.4.-). Catalysed by 2-oxoadipate dehydrogenase E1 component: DHTKD1. Then: 4-Carboxy-1-hydroxybutyryl-ThPP + Enzyme N6-(lipoyl)lysine <=> [Dihydrolipoyllysine-residue succinyltransferase] S-glutaryldihydrolipoyllysine + Thiamin diphosphate (R13167, EC 1.2.4.-). Catalysed by 2-oxoadipate dehydrogenase E1 component: DHTKD1.
6) [Dihydrolipoyllysine-residue succinyltransferase] S-glutaryldihydrolipoyllysine => Glutaryl-CoA. Glutaryl-CoA + Enzyme N6-(dihydrolipoyl)lysine <=> CoA + [Dihydrolipoyllysine-residue succinyltransferase] S-glutaryldihydrolipoyllysine (R02571, EC 2.3.1.61). Catalysed by 2-oxoglutarate dehydrogenase E2 component (dihydrolipoamide succinyltransferase): DLST.
- Alternative to steps 5-6: 2-Oxoadipate <=> Glutaryl-CoA. 2-Oxoadipate + CoA + NAD+ <=> Glutaryl-CoA + CO2 + NADH + H+ (R01933, EC 1.2.1.-). Catalysed by dihydrolipoyl dehydrogenase: DLD; 2-oxoglutarate dehydrogenase E2 component (dihydrolipoamide succinyltransferase): DLST; 2-oxoadipate dehydrogenase E1 component: DHTKD1.
7) New starting compound: Enzyme N6-(dihydrolipoyl)lysine <=> Enzyme N6-(lipoyl)lysine. Reaction R07618 (DLD), as in step 6 of reaction sequence 6.
8) From the product of step 6: Glutaryl-CoA <=> Crotonoyl-CoA. Glutaryl-CoA + Electron-transferring flavoprotein <=> Crotonoyl-CoA + Reduced electron-transferring flavoprotein + CO2 (R02488, EC 1.3.8.6). Catalysed by glutaryl-CoA dehydrogenase: GCDH (114503109).
9) Crotonoyl-CoA <=> (S)-3-Hydroxybutanoyl-CoA. Reaction R03026 (ECHS1, EHHADH, HADHA), as in step 26 of reaction sequence 2.
10) (S)-3-Hydroxybutanoyl-CoA <=> Acetoacetyl-CoA. Reaction R01975 (HADH, EHHADH), as in step 27 of reaction sequence 2.

Reaction sequence 12 (genes listed for only part of it):
1) L-Methionine <=> S-Adenosyl-L-methionine. Orthophosphate + Diphosphate + S-Adenosyl-L-methionine <=> ATP + L-Methionine + H2O (R00177, EC 2.5.1.6). Catalysed by S-adenosylmethionine synthetase: MAT1A (114497221), MAT2A (114499214), MAT2B (114510046).
2) S-Adenosyl-L-methionine <=> S-Adenosylmethioninamine. S-Adenosyl-L-methionine + H+ <=> S-Adenosylmethioninamine + CO2 (R00178, EC 4.1.1.50). Catalysed by S-adenosylmethionine decarboxylase: AMD1 (114494039), 114505150.
3) S-Adenosylmethioninamine <=> 5'-Methylthioadenosine. S-Adenosylmethioninamine + Putrescine <=> 5'-Methylthioadenosine + Spermidine (R01920, EC 2.5.1.16). Catalysed by spermidine synthase: SRM (114496856).
4) 5'-Methylthioadenosine <=> 5-Methylthio-D-ribose. Reaction R01401. No gene is listed for this step.
5) 5-Methylthio-D-ribose <=> S-Methyl-5-thio-D-ribose 1-phosphate. Reaction R04143. No gene is listed for this step.
- Alternative to steps 4-5: 5'-Methylthioadenosine <=> S-Methyl-5-thio-D-ribose 1-phosphate. 5'-Methylthioadenosine + Orthophosphate <=> Adenine + S-Methyl-5-thio-D-ribose 1-phosphate (R01402, EC 2.4.2.28). Catalysed by 5'-methylthioadenosine phosphorylase: 114496998, MTAP (114508800); purine-nucleoside/S-methyl-5'-thioadenosine phosphorylase / adenosine deaminase: LACC1 (114508766).
6) S-Methyl-5-thio-D-ribose 1-phosphate <=> S-Methyl-5-thio-D-ribulose 1-phosphate (R04420, EC 5.3.1.23). Catalysed by methylthioribose-1-phosphate isomerase: MRI1 (114503955).
7) S-Methyl-5-thio-D-ribulose 1-phosphate <=> 2,3-Diketo-5-methylthiopentyl-1-phosphate. S-Methyl-5-thio-D-ribulose 1-phosphate <=> 2,3-Diketo-5-methylthiopentyl-1-phosphate + H2O (R07392, EC 4.2.1.109). Catalysed by methylthioribulose-1-phosphate dehydratase: APIP (114499766).
8) 2,3-Diketo-5-methylthiopentyl-1-phosphate <=> 2-Hydroxy-3-keto-5-methylthiopentenyl-1-phosphate. Reaction R07393. No gene is listed for this step.
9) 2-Hydroxy-3-keto-5-methylthiopentenyl-1-phosphate <=> 1,2-Dihydroxy-5-(methylthio)pent-1-en-3-one. Reaction R07394. No gene is listed for this step.
- Alternative to steps 8-9: 2,3-Diketo-5-methylthiopentyl-1-phosphate <=> 1,2-Dihydroxy-5-(methylthio)pent-1-en-3-one. 2,3-Diketo-5-methylthiopentyl-1-phosphate + H2O <=> 1,2-Dihydroxy-5-(methylthio)pent-1-en-3-one + Orthophosphate (R07395, EC 3.1.3.77). Catalysed by enolase-phosphatase E1: ENOPH1 (114492709).
10) 1,2-Dihydroxy-5-(methylthio)pent-1-en-3-one <=> 4-Methylthio-2-oxobutanoic acid. 1,2-Dihydroxy-5-(methylthio)pent-1-en-3-one + Oxygen <=> 4-Methylthio-2-oxobutanoic acid + Formate (R07364, EC 1.13.11.54). Catalysed by 1,2-dihydroxy-3-keto-5-methylthiopentene dioxygenase: ADI1 (114500215).
11) 4-Methylthio-2-oxobutanoic acid <=> L-Methionine. 4-Methylthio-2-oxobutanoic acid + L-Glutamate <=> L-Methionine + 2-Oxoglutarate (R07396, EC 2.6.1.5). Catalysed by tyrosine aminotransferase: TAT (114488322).

Reaction sequence 13:
1) L-Leucine <=> 4-Methyl-2-oxopentanoate. L-Leucine + 2-Oxoglutarate <=> 4-Methyl-2-oxopentanoate + L-Glutamate (R01090, EC 2.6.1.42). Catalysed by branched-chain amino acid aminotransferase: BCAT2 (114510975), BCAT1 (114513393).
2) 4-Methyl-2-oxopentanoate + Enzyme N6-(lipoyl)lysine => [Dihydrolipoyllysine-residue (2-methylpropanoyl)transferase] S-(3-methylbutanoyl)dihydrolipoyllysine. 4-Methyl-2-oxopentanoate + Thiamin diphosphate <=> 3-Methyl-1-hydroxybutyl-ThPP + CO2 (R07601, EC 1.2.4.4). Catalysed by 2-oxoisovalerate dehydrogenase E1 component subunit alpha: BCKDHA (114511222); 2-oxoisovalerate dehydrogenase E1 component subunit beta: BCKDHB (114494181). Then: 3-Methyl-1-hydroxybutyl-ThPP + Enzyme N6-(lipoyl)lysine <=> [Dihydrolipoyllysine-residue (2-methylpropanoyl)transferase] S-(3-methylbutanoyl)dihydrolipoyllysine + Thiamin diphosphate (R07602, EC 1.2.4.4). Catalysed by 2-oxoisovalerate dehydrogenase E1 component subunit alpha: BCKDHA; 2-oxoisovalerate dehydrogenase E1 component subunit beta: BCKDHB.
3) [Dihydrolipoyllysine-residue (2-methylpropanoyl)transferase] S-(3-methylbutanoyl)dihydrolipoyllysine <=> 3-Methylbutanoyl-CoA + Enzyme N6-(dihydrolipoyl)lysine. 3-Methylbutanoyl-CoA + Enzyme N6-(dihydrolipoyl)lysine <=> CoA + [Dihydrolipoyllysine-residue (2-methylpropanoyl)transferase] S-(3-methylbutanoyl)dihydrolipoyllysine (R04097, EC 2.3.1.168). Catalysed by 2-oxoisovalerate dehydrogenase E2 component (dihydrolipoyl transacylase): DBT (114488980).
4) Enzyme N6-(dihydrolipoyl)lysine <=> Enzyme N6-(lipoyl)lysine. Reaction R07618 (DLD), as in step 6 of reaction sequence 6.
5) From the product of step 3: 3-Methylbutanoyl-CoA <=> 3-Methylcrotonyl-CoA. 3-Methylbutanoyl-CoA + FAD <=> 3-Methylcrotonyl-CoA + FADH2 (R04095, EC 1.3.8.4, 1.3.8.7). Catalysed by acyl-CoA dehydrogenase: ACADM; isovaleryl-CoA dehydrogenase: IVD (114492795).
6) 3-Methylcrotonyl-CoA <=> 3-Methylglutaconyl-CoA. ATP + 3-Methylcrotonyl-CoA + HCO3- <=> ADP + Orthophosphate + 3-Methylglutaconyl-CoA (R04138, EC 6.4.1.4). Catalysed by 3-methylcrotonyl-CoA carboxylase alpha subunit: MCCC1 (114490929); 3-methylcrotonyl-CoA carboxylase beta subunit: MCCC2 (114508507).
7) 3-Methylglutaconyl-CoA <=> (S)-3-Hydroxy-3-methylglutaryl-CoA. (S)-3-Hydroxy-3-methylglutaryl-CoA <=> 3-Methylglutaconyl-CoA + H2O (R02085, EC 4.2.1.18). Catalysed by methylglutaconyl-CoA hydratase: AUH (114512569).
8) (S)-3-Hydroxy-3-methylglutaryl-CoA <=> Acetoacetate. (S)-3-Hydroxy-3-methylglutaryl-CoA <=> Acetyl-CoA + Acetoacetate (R01360, EC 4.1.3.4). Catalysed by hydroxymethylglutaryl-CoA lyase: HMGCLL1 (114494558), HMGCL (114496484).

Reaction sequence 14:
1) Oxaloacetate <=> Phosphoenolpyruvate. GTP + Oxaloacetate <=> GDP + Phosphoenolpyruvate + CO2 (R00431, EC 4.1.1.32). Catalysed by phosphoenolpyruvate carboxykinase (GTP): PCK2 (114492345), PCK1 (114506378). Alternatively: ITP + Oxaloacetate <=> IDP + Phosphoenolpyruvate + CO2 (R00726, EC 4.1.1.32). Catalysed by phosphoenolpyruvate carboxykinase (GTP): PCK2, PCK1.
2) Phosphoenolpyruvate <=> 2-Phospho-D-glycerate. Reaction R00658 (ENO1, ENO2, ENO3, ENO4), as in step 9 of reaction sequence 8.
3) 2-Phospho-D-glycerate <=> 3-Phospho-D-glycerate. Reaction R01518 (PGAM2, PGAM1, BPGM), as in step 8 of reaction sequence 8.
4) 3-Phospho-D-glycerate <=> 3-Phospho-D-glyceroyl phosphate. Reaction R01512 (114501573, 114501916, PGK1, 114505025, 114507616), as in step 7 of reaction sequence 8.
5) 3-Phospho-D-glyceroyl phosphate <=> D-Glyceraldehyde 3-phosphate. Reaction R01061 (114492397, 114499150, 114502519, 114509753, 114511186, 114512096, GAPDH, 114514695, 118499944, GAPDHS), as in step 6 of reaction sequence 8.
6) D-Glyceraldehyde 3-phosphate <=> Glycerone phosphate. Reaction R01015 (TPI1), as in step 5 of reaction sequence 8.
7) Glycerone phosphate + D-Glyceraldehyde 3-phosphate <=> D-Fructose 1,6-bisphosphate. Reaction R01068 (ALDOA, ALDOC, ALDOB), as in step 4 of reaction sequence 8.
8) D-Fructose 1,6-bisphosphate <=> D-Fructose 6-phosphate. D-Fructose 1,6-bisphosphate + H2O <=> D-Fructose 6-phosphate + Orthophosphate (R00762, EC 3.1.3.11). Catalysed by fructose-1,6-bisphosphatase I: FBP1 (114512571), FBP2 (114512582).

Reaction sequence 15:
1) UDP-glucose <=> UDP-glucuronate. UDP-glucose + H2O + 2 NAD+ <=> UDP-glucuronate + 2 NADH + 2 H+ (R00286, EC 1.1.1.22). Catalysed by UDPglucose 6-dehydrogenase: UGDH (114491748).
2) UDP-glucuronate <=> beta-D-Glucuronoside. UDP-glucuronate + ROH <=> UDP + beta-D-Glucuronoside (R01383, EC 2.4.1.17). Catalysed by glucuronosyltransferase: 114491764, UGT2A3 (114491865), 114492295, 114492296, 114492463, 114494130, 114494131, 114494134, 114494135, 114494355, 118499650.
3) beta-D-Glucuronoside <=> D-Glucuronate. H2O + beta-D-Glucuronoside <=> D-Glucuronate + Alcohol (R01478, EC 3.2.1.31). Catalysed by beta-glucuronidase: GUSB (114505797); klotho: KL (114508714).
4) D-Glucuronate <=> L-Gulonate. L-Gulonate + NADP+ <=> D-Glucuronate + NADPH + H+ (R01481, EC 1.1.1.2). Catalysed by alcohol dehydrogenase (NADP+): AKR1A1 (114497481).
5) L-Gulonate <=> 3-Dehydro-L-gulonate. L-Gulonate + NAD+ <=> 3-Dehydro-L-gulonate + NADH + H+ (R02640, EC 1.1.1.45). Catalysed by L-gulonate 3-dehydrogenase: CRYL1 (114513187).
6) 3-Dehydro-L-gulonate <=> L-Xylulose. 3-Dehydro-L-gulonate <=> L-Xylulose + CO2 (R01905, EC 4.1.1.34). Catalysed by dehydro-L-gulonate decarboxylase: BKGD (114500724).
7) L-Xylulose <=> Xylitol. Xylitol + NADP+ <=> L-Xylulose + NADPH + H+ (R01904, EC 1.1.1.10). Catalysed by L-xylulose reductase: DCXR (114503134).
8) Xylitol <=> D-Xylulose. Xylitol + NAD+ <=> D-Xylulose + NADH + H+ (R01896, EC 1.1.1.14). Catalysed by L-iditol 2-dehydrogenase: SORD (114492942).
9) D-Xylulose <=> D-Xylulose 5-phosphate. ATP + D-Xylulose <=> ADP + D-Xylulose 5-phosphate (R01639, EC 2.7.1.17). Catalysed by xylulokinase: XYLB (114501678).

Reaction sequence 16:
1) (GlcNAc)3 (Man)5 (Asn)1 <=> (GlcNAc)3 (Man)3 (Asn)1. G00013 + 2 H2O <=> G00014 + 2 alpha-D-Mannose (R05984, EC 3.2.1.114). Catalysed by alpha-mannosidase II: MAN2A2 (114488515), MAN2A1 (114494997).
2) (GlcNAc)3 (Man)3 (Asn)1 <=> (GlcNAc)4 (Man)3 (Asn)1. UDP-N-acetyl-D-glucosamine + G00014 <=> UDP + G00015 (R05985, EC 2.4.1.143). Catalysed by alpha-1,6-mannosyl-glycoprotein beta-1,2-N-acetylglucosaminyltransferase: MGAT2 (114491564).
3) (GlcNAc)4 (Man)3 (Asn)1 <=> (GlcNAc)5 (Man)3 (Asn)1. UDP-N-acetyl-D-glucosamine + G00015 <=> UDP + G00019 (R05986, EC 2.4.1.144). Catalysed by beta-1,4-mannosyl-glycoprotein beta-1,4-N-acetylglucosaminyltransferase: MGAT3 (114514093).
4) From the product of step 2: (GlcNAc)4 (Man)3 (Asn)1 <=> (GlcNAc)5 (Man)3 (Asn)1. UDP-N-acetyl-D-glucosamine + G00015 <=> UDP + G00020 (R05987, EC 2.4.1.145). Catalysed by alpha-1,3-mannosylglycoprotein beta-1,4-N-acetylglucosaminyltransferase A/B: MGAT4A (114501028), MGAT4D (114504257), MGAT4B (114509392).
5) (GlcNAc)5 (Man)3 (Asn)1 <=> (GlcNAc)6 (Man)3 (Asn)1. UDP-N-acetyl-D-glucosamine + G00020 <=> UDP + G00021 (R05991, EC 2.4.1.155). Catalysed by alpha-1,3(6)-mannosylglycoprotein beta-1,6-N-acetyl-glucosaminyltransferase: MGAT5 (114493783); mannosyl alpha-1,6-glycoprotein beta-1,6-N-acetyl-glucosaminyltransferase, isozyme B: MGAT5B (114503156).
6) (GlcNAc)6 (Man)3 (Asn)1 <=> (GlcNAc)7 (Man)3 (Asn)1. UDP-N-acetyl-D-glucosamine + G00021 <=> UDP + G00022 (R05992, EC 2.4.1.201). Catalysed by alpha-1,3-mannosylglycoprotein beta-1,4-N-acetylglucosaminyltransferase C: MGAT4C (114514085).
7) From the product of step 2: (GlcNAc)4 (Man)3 (Asn)1 <=> Core fucose. GDP-L-fucose + G00015 <=> GDP + Core fucose (R05988, EC 2.4.1.68). Catalysed by glycoprotein 6-alpha-L-fucosyltransferase: FUT8 (114491325).
8) Core fucose <=> (Gal)2 (GlcNAc)4 (LFuc)1 (Man)3 (Asn)1. 2 UDP-D-galactose + Core fucose <=> 2 UDP + G00017 (R05989, EC 2.4.1.38). Catalysed by beta-1,4-galactosyltransferase 1: B4GALT1 (114507957); beta-1,4-galactosyltransferase 2: B4GALT2 (114497461); beta-1,4-galactosyltransferase 3: B4GALT3 (114489439).
9) (Gal)2 (GlcNAc)4 (LFuc)1 (Man)3 (Asn)1 <=> DS 3. 2 CMP-N-acetylneuraminate + G00017 <=> 2 CMP + DS 3 (R05990, EC 2.4.3.1). Catalysed by beta-galactoside alpha-2,6-sialyltransferase (sialyltransferase 1): ST6GAL1 (114490820).

Reaction sequence 17:
1) AMP <=> IMP. AMP + H2O <=> IMP + Ammonia (R00181, EC 3.5.4.6). Catalysed by AMP deaminase: AMPD2 (114488851), AMPD1 (114488960), AMPD3 (114499378).

Name of this pathway: Metabolic pathways - Phyllostomus discolor (pale spear-nosed bat)
KEGG pathway pdic01100
